De Novo Triacylglycerol Biosynthesis TG(22:5(7Z,10Z,13Z,16Z,19Z)/22:5(7Z,10Z,13Z,16Z,19Z)/22:6(4Z,7Z,10Z,13Z,16Z,19Z)) (SMP0077132, PW078148)

Organism: Bos taurus
Category: Metabolic

Description
A triglyceride (TG, triacylglycerol, TAG, or triacylglyceride) is an ester derived from glycerol and three fatty acids. Triglycerides are the main constituents of body fat in humans and other animals, as well as vegetable fat. They are also present in the blood to enable the bidirectional transference of adipose fat and blood glucose from the liver, and are a major component of human skin oils (Wikipedia). De novo biosynthesis of triglycerides is also known as the phosphatidic acid pathway, and it is mainly associated with the liver and adipose tissue. All membrane-localized enzymes are coloured dark green in the image. First, dihydroxyacetone phosphate (or glycerone phosphate) from glycolysis is used by the cytosolic enzyme glycerol-3-phosphate dehydrogenase [NAD(+)] to synthesize sn-glycerol 3-phosphate. Second, the mitochondrial outer membrane enzyme glycerol-3-phosphate acyltransferase esterifies an acyl-group to the sn-1 position of sn-glycerol 3-phosphate to form 1-acyl-sn-glycerol 3-phosphate (lysophosphatidic acid or LPA). The next three steps are localized to the endoplasmic reticulum membrane. The enzyme 1-acyl-sn-glycerol-3-phosphate acyltransferase converts LPA into phosphatidic acid (1,2-diacyl-sn-glycerol 3-phosphate) by esterifying an acyl-group to the sn-2 position of the glycerol backbone. Next, magnesium-dependent phosphatidate phosphatase catalyzes the conversion of phosphatidic acid into diacylglycerol. Last, the enzyme diacylglycerol O-acyltransferase synthesizes triacylglycerol from diacylglycerol and a fatty acyl-CoA.

Proteins
Glycerol-3-phosphate dehydrogenase [NAD(+)], cytoplasmic (GPD1, Q5EA88); Dihydroxyacetone phosphate acyltransferase (GNPAT, A4IF87); Lipin 1 (LPIN1, E1BPE8); Diacylglycerol O-acyltransferase 1 (DGAT1, Q8MK44); 1-acyl-sn-glycerol-3-phosphate acyltransferase alpha (AGPAT1, Q95JH2)

Metabolites
Clupanodonoyl-CoA; Coenzyme A; DG(22:5(7Z,10Z,13Z,16Z,19Z)/22:5(7Z,10Z,13Z,16Z,19Z)/0:0); Dihydroxyacetone phosphate; Docosahexaenoyl-CoA; Glycerol 3-phosphate; Hydrogen Ion; LPA(22:5(7Z,10Z,13Z,16Z,19Z)/0:0); NAD; NADH; PA(22:5(7Z,10Z,13Z,16Z,19Z)/22:5(7Z,10Z,13Z,16Z,19Z)); Phosphate; TG(22:5(7Z,10Z,13Z,16Z,19Z)/22:5(7Z,10Z,13Z,16Z,19Z)/22:6(4Z,7Z,10Z,13Z,16Z,19Z))[iso3]; Water

Reactions
1. NADH + Dihydroxyacetone phosphate + Hydrogen Ion => NAD + Glycerol 3-phosphate; catalyst: Glycerol-3-phosphate dehydrogenase [NAD(+)], cytoplasmic (GPD1)
2. Clupanodonoyl-CoA + Glycerol 3-phosphate => Coenzyme A + LPA(22:5(7Z,10Z,13Z,16Z,19Z)/0:0); catalyst: Dihydroxyacetone phosphate acyltransferase (GNPAT)
3. Transport: LPA(22:5(7Z,10Z,13Z,16Z,19Z)/0:0) [Mitochondrial Outer Membrane] => LPA(22:5(7Z,10Z,13Z,16Z,19Z)/0:0) [Endoplasmic Reticulum Membrane]
4. Clupanodonoyl-CoA + LPA(22:5(7Z,10Z,13Z,16Z,19Z)/0:0) => Coenzyme A + PA(22:5(7Z,10Z,13Z,16Z,19Z)/22:5(7Z,10Z,13Z,16Z,19Z)); catalyst: 1-acyl-sn-glycerol-3-phosphate acyltransferase alpha (AGPAT1)
5. Water + PA(22:5(7Z,10Z,13Z,16Z,19Z)/22:5(7Z,10Z,13Z,16Z,19Z)) => DG(22:5(7Z,10Z,13Z,16Z,19Z)/22:5(7Z,10Z,13Z,16Z,19Z)/0:0) + Phosphate; catalyst: Lipin 1 (LPIN1)
6. Docosahexaenoyl-CoA + DG(22:5(7Z,10Z,13Z,16Z,19Z)/22:5(7Z,10Z,13Z,16Z,19Z)/0:0) => Coenzyme A + TG(22:5(7Z,10Z,13Z,16Z,19Z)/22:5(7Z,10Z,13Z,16Z,19Z)/22:6(4Z,7Z,10Z,13Z,16Z,19Z))[iso3]; catalyst: Diacylglycerol O-acyltransferase 1 (DGAT1)

Linked pathways
Glycolysis via Dihydroxyacetone phosphate